Transport in Microbulbifer mangrovi
Subsystem of 927787.3 (emmamglass/ProbioticsAndWomensHealth), a genome-scale metabolic model of Microbulbifer mangrovi. It holds 37 reactions.
The model file names no subsystems; reactions are grouped by the subsystem or pathway that their identifiers have in BiGG, VMH, KEGG or MetaCyc, so a group may be only a fragment of its pathway.

1. Light_rxn_1 (rxn31584_c)
   2 NADPH [cytosol] + O2 [cytosol] + 14 H+ [cytosol] => 2 H2O [extracellular] + 12 H+ [extracellular] + 2 NADP [cytosol]

2. Cotransport of L-leucine and H+ (rxn46214_c)
   2 L-Leucine [extracellular] + 2 H+ [extracellular] <=> 2 H+ [cytosol] + 2 L-Leucine [cytosol]

3. Nonpolar-Amino-Acid-Transporting Atpase (rxn18585_c), EC 3.6.3.22
   L-Tryptophan [extracellular] + H2O [extracellular] + ATP [cytosol] => ADP [cytosol] + Phosphate [cytosol] + L-Tryptophan [cytosol] + H+ [cytosol]

4. Biotin ABC transporter (rxn05223_c)
   BIOT [extracellular] + H2O [extracellular] + ATP [cytosol] => ADP [cytosol] + Phosphate [cytosol] + H+ [cytosol] + BIOT [cytosol]

5. ATP phosphohydrolase (polar-amino-acid-importing) (rxn18579_c), EC 3.6.3.21
   H2O [extracellular] + ATP [cytosol] + L-Tyrosine [extracellular] => ADP [cytosol] + Phosphate [cytosol] + H+ [cytosol] + L-Tyrosine [cytosol]

6. Light_rxn_2 (rxn31585_c)
   3 Phosphate [extracellular] + 3 ADP [cytosol] + 14 H+ [extracellular] <=> 3 H2O [cytosol] + 3 ATP [cytosol] + 11 H+ [cytosol]

7. deoxyguanosine transport via diffusion (extracellular to periplasm) (rxn08324_c)
   Deoxyguanosine [extracellular] <=> Deoxyguanosine [cytosol]

8. Cotransport of L-methionine and H+ (rxn47471_c)
   2 L-Methionine [extracellular] + 2 H+ [extracellular] <=> 2 L-Methionine [cytosol] + 2 H+ [cytosol]

9. Oxaloacetate Decarboxylase (na pump) (rxn30509_c)
   Oxaloacetate [extracellular] + 2 Na+ [extracellular] + H+ [extracellular] <=> CO2 [cytosol] + Pyruvate [cytosol] + 2 Na+ [cytosol]

10. Thiamine Transport Via Abc System (rxn05177_c), EC 7.6.2.p
   Thiamin [extracellular] + H2O [extracellular] + ATP [cytosol] => ADP [cytosol] + Phosphate [cytosol] + H+ [cytosol] + Thiamin [cytosol]

11. Cotransport of L-phenylalanine and H+ (rxn40745_c)
   2 L-Phenylalanine [extracellular] + 2 H+ [extracellular] <=> 2 L-Phenylalanine [cytosol] + 2 H+ [cytosol]

12. calcium transport via ABC system (rxn10447_c), EC 3.6.3.-
   Ca2+ [extracellular] + H2O [extracellular] + ATP [cytosol] <=> ADP [cytosol] + Phosphate [cytosol] + Ca2+ [cytosol] + H+ [cytosol]

13. Riboflavin permease (rxn05224_c)
   Riboflavin [extracellular] <=> Riboflavin [cytosol]

14. Folate Transport (Plasma Membrane) (rxn29888_c)
   Folate [extracellular] <=> Folate [cytosol]

15. Atp Phosphohydrolase (Polar-Amino-Acid-Importing) (rxn10144_c), EC 3.6.3.21
   L-Asparagine [extracellular] + H2O [extracellular] + ATP [cytosol] => ADP [cytosol] + Phosphate [cytosol] + H+ [cytosol] + L-Asparagine [cytosol]

16. deoxycytidine transport via diffusion (extracellular to periplasm) (rxn08317_c)
   Deoxycytidine [extracellular] <=> Deoxycytidine [cytosol]

17. Rxnbwi-115367.Ce (rxn05166_c)
   Co2+ [extracellular] + H2O [extracellular] + ATP [cytosol] <=> ADP [cytosol] + Phosphate [cytosol] + H+ [cytosol] + Co2+ [cytosol]

18. Chloride/Proton Antiport (rxn08233_c)
   2 Cl- [extracellular] + H+ [extracellular] <=> H+ [cytosol] + 2 Cl- [cytosol]

19. Nonpolar-Amino-Acid-Transporting Atpase (rxn05168_c), EC 3.6.3.22
   L-Valine [extracellular] + H2O [extracellular] + ATP [cytosol] => ADP [cytosol] + Phosphate [cytosol] + H+ [cytosol] + L-Valine [cytosol]

20. Mg2+-Importing Atpase (rxn08924_c), EC 3.6.3.2, 7.2.2.m
   H2O [extracellular] + ATP [cytosol] + Mg [extracellular] => ADP [cytosol] + Phosphate [cytosol] + H+ [cytosol] + Mg [cytosol]

21. TRANS-RXN-227.cm (rxn29082_c)
   Citrulline [extracellular] <=> Citrulline [cytosol]

22. Vitamin B6 Transport (Plasma Membrane) (rxn13097_c)
   Pyridoxol [extracellular] <=> Pyridoxol [cytosol]

23. JM_Cre_733 (rxn34088_c)
   Oxaloacetate [extracellular] + H+ [extracellular] + Citrate [extracellular] <=> Oxaloacetate [cytosol] + H+ [cytosol] + Citrate [cytosol]

24. Abc-Type Manganese Permease Complex (rxn05149_c), EC 3.6.3.35, 3.A.1.15.-, 7.2.2.c
   Mn2+ [extracellular] + H2O [extracellular] + ATP [cytosol] <=> Mn2+ [cytosol] + ADP [cytosol] + Phosphate [cytosol] + H+ [cytosol]

25. Phosphate-Transporting Atpase (rxn05145_c), EC 3.6.3.27, 3.A.1.7.-, 7.3.2.1
   H2O [extracellular] + Phosphate [extracellular] + ATP [cytosol] => ADP [cytosol] + 2 Phosphate [cytosol] + H+ [cytosol]

26. Cotransport of L-histidine and H+ (rxn44825_c)
   2 H+ [extracellular] + 2 L-Histidine [extracellular] <=> 2 H+ [cytosol] + 2 L-Histidine [cytosol]

27. glucose 1-dehydrogenase (NADP) extracellular (rxn13834_c)
   NADP [cytosol] + D-Glucose [extracellular] <=> NADPH [cytosol] + H+ [cytosol] + Gluconolactone [cytosol]

28. Aspartate-glutamate transporter (rxn13231_c)
   L-Glutamate [extracellular] + L-Aspartate [extracellular] <=> L-Glutamate [cytosol] + L-Aspartate [cytosol]

29. - (rxn32502_c)
   L-Glutamate [extracellular] + L-Proline [extracellular] <=> L-Glutamate [cytosol] + L-Proline [cytosol]

30. L-lysine transport via diffusion (extracellular to periplasm) (rxn08856_c)
   L-Lysine [extracellular] <=> L-Lysine [cytosol]

31. Cotransport of L-serine and H+ (rxn42988_c)
   2 L-Serine [extracellular] + 2 H+ [extracellular] <=> 2 L-Serine [cytosol] + 2 H+ [cytosol]

32. L-threonine transport via diffusion (extracellular to periplasm) (rxn09307_c)
   L-Threonine [extracellular] <=> L-Threonine [cytosol]

33. Cotransport of L-glycine and H+ (rxn42058_c)
   2 Glycine [extracellular] + 2 H+ [extracellular] <=> 2 Glycine [cytosol] + 2 H+ [cytosol]

34. Cotransport of L-cysteine and H+ (rxn47074_c)
   2 H+ [extracellular] + 2 L-Cysteine [extracellular] <=> 2 H+ [cytosol] + 2 L-Cysteine [cytosol]

35. L-Isoleucine Transport In Via Sodium Symport (rxn05241_c)
   L-Isoleucine [extracellular] + Na+ [extracellular] <=> L-Isoleucine [cytosol] + Na+ [cytosol]

36. Cotransport of L-alanine and H+ (rxn47859_c)
   2 L-Alanine [extracellular] + 2 H+ [extracellular] <=> 2 L-Alanine [cytosol] + 2 H+ [cytosol]

37. sodium independent glutamine/arginine exchange (rxn27379_c)
   L-Arginine [extracellular] + L-Glutamine [extracellular] <=> L-Arginine [cytosol] + L-Glutamine [cytosol]